Murein Recycling in an organism or community that the file does not name
Subsystem of SRR9275484.asm1 (Gibbons-Lab/2021_microbiome_course_data), a genome-scale metabolic model of an organism or community that the file does not name. It holds 29 reactions and 15 genes.
The model file names no subsystems; reactions are grouped by the subsystem or pathway that their identifiers have in BiGG, VMH, KEGG or MetaCyc, so a group may be only a fragment of its pathway.

- D-Alanyl-D-alanine + H2O => 2 D-Alanine in the cytosol. D-alanine-D-alanine dipeptidase (EC 3.4.13.22), encoded by k141_112_87.
- L-alanine-L-glutamate + H2O => L-Alanine + L-Glutamate in the cytosol. L-alanyl-gamma-L-glutamate peptidase (EC 3.4.13.18), encoded by k141_70_32 or k141_98_75.
- H2O + Two disacharide linked murein units, pentapeptide crosslinked tetrapeptide (A2pm->D-ala) (middle of chain) => Two linked disacharide pentapeptide and tetrapeptide murein units (uncrosslinked, middle of chain) in the periplasm. Murein D,D-endopeptidase (murein5px4p) (periplasm), encoded by k141_121_4 or k141_98_58.
- H2O + Three disacharide linked murein units (tetrapeptide crosslinked tetrapeptide (A2pm->D-ala) & tetrapeptide corsslinked tetrapeptide (A2pm->D-ala)) (middle of chain) => Three disacharide linked murein units (tetrapeptide crosslinked tetrapeptide (A2pm->D-ala), one uncrosslinked tetrapaptide) (middle of chain) in the periplasm. Murein D,D-endopeptidase (murein4px4px4p) (periplasm), encoded by k141_121_4 or k141_98_58.
- Three disacharide linked murein units (tetrapeptide crosslinked tetrapeptide (A2pm->D-ala), one uncrosslinked tetrapaptide) (middle of chain) => N-Acetyl-D-glucosamine(anhydrous)N-Acetylmuramyl-tetrapeptide + Two disacharide linked murein units, tetrapeptide corsslinked tetrapeptide (A2pm->D-ala) (middle of chain) in the periplasm. Murein lytic transglycosylase (murein4px4p4p) (periplasm), encoded by k141_114_34 or k141_19_65 or k141_70_17 or k141_98_61.
- N-Acetyl-D-glucosamine(anhydrous)N-Acetylmuramyl-tetrapeptide + H2O => L-alanine-D-glutamate-meso-2,6-diaminoheptanedioate-D-alanine + N-Acetyl-D-glucosamine(anhydrous)N-Acetylmuramic acid in the periplasm. N-Acetyl-D-glucosamine(anhydrous)N-Acetylmuramyl-tetrapeptide amidase (periplasm), encoded by k141_107_61.
- L-alanine-D-glutamate-meso-2,6-diaminoheptanedioate-D-alanine + H2O => L-alanine-D-glutamate-meso-2,6-diaminoheptanedioate + D-Alanine in the periplasm. Tetrapeptide L,D-carboxypeptidase (periplasm), encoded by k141_121_4.
- N-Acetyl-D-glucosamine(anhydrous)N-Acetylmuramic acid [periplasm] + H+ [periplasm] => N-Acetyl-D-glucosamine(anhydrous)N-Acetylmuramic acid [cytosol] + H+ [cytosol]. GlcNAc-anhMurNAc transport in via proton symport (periplasm), encoded by k141_123_11.
- N-Acetyl-D-glucosamine(anhydrous)N-Acetylmuramic acid + H2O => N-Acetyl-D-glucosamine + 1,6-anhydrous-N-Acetylmuramate in the cytosol. N-Acetyl-D-glucosamine(anhydrous)N-Acetylmuramyl beta -1,4-N-acetylglucosaminidase, no gene assigned.
- N-Acetyl-D-glucosamine + ATP => N-Acetyl-D-glucosamine 6-phosphate + ADP + H+ in the cytosol. N-acetylglucosamine kinase (EC 2.7.1.59), no gene assigned.
- 1,6-anhydrous-N-Acetylmuramate + ATP + H2O => N-acetylmuramate 6-phosphate + ADP + H+ in the cytosol. 1,6-anhydrous-N-Acetylmuramate kinase, no gene assigned.
- N-Acetyl-D-glucosamine(anhydrous)N-Acetylmuramyl-tetrapeptide + H2O => D-Alanine + N-Acetyl-D-glucosamine(anhydrous)N-Acetylmuramyl-tripeptide in the periplasm. N-Acetyl-D-glucosamine(anhydrous)N-Acetylmuramyl-tetrapeptide L,D-carboxypeptidase (periplasmic), encoded by k141_121_4.
- N-Acetyl-D-glucosamine(anhydrous)N-Acetylmuramyl-tripeptide + H2O => L-alanine-D-glutamate-meso-2,6-diaminoheptanedioate + N-Acetyl-D-glucosamine(anhydrous)N-Acetylmuramic acid in the periplasm. N-Acetyl-D-glucosamine(anhydrous)N-Acetylmuramyl-tripeptide amidase (periplasm), encoded by k141_107_61.
- N-Acetyl-D-glucosamine(anhydrous)N-Acetylmuramyl-tripeptide [periplasm] + H+ [periplasm] => N-Acetyl-D-glucosamine(anhydrous)N-Acetylmuramyl-tripeptide [cytosol] + H+ [cytosol]. GlcNAc-anhMurNAc tripeptide transport in via proton symport (periplasm), encoded by k141_123_11.
- N-Acetyl-D-glucosamine(anhydrous)N-Acetylmuramyl-tripeptide + H2O => L-alanine-D-glutamate-meso-2,6-diaminoheptanedioate + N-Acetyl-D-glucosamine(anhydrous)N-Acetylmuramic acid in the cytosol. N-Acetyl-D-glucosamine(anhydrous)N-Acetylmuramyl-tripeptide amidase, encoded by k141_107_61.
- L-alanine-D-glutamate-meso-2,6-diaminoheptanedioate + ATP + UDP-N-acetylmuramate => ADP + H+ + Phosphate + UDP-N-acetylmuramoyl-L-alanyl-D-gamma-glutamyl-meso-2,6-diaminopimelate in the cytosol. UDP-N-acetylmuramate:L-alanyl-gamma-D-glutamyl-meso-diaminopimelate ligase, encoded by k141_64_64.
- N-Acetyl-D-glucosamine(anhydrous)N-Acetylmuramyl-tripeptide + H2O => N-Acetyl-D-glucosamine + 1,6-anhydrous-N-Acetylmuramyl-tripeptide in the cytosol. N-Acetyl-D-glucosamine(anhydrous)N-Acetylmuramyl-tripeptide beta -1,4-N-acetylglucosaminidase, no gene assigned.
- 1,6-anhydrous-N-Acetylmuramyl-tripeptide + H2O => L-alanine-D-glutamate-meso-2,6-diaminoheptanedioate + 1,6-anhydrous-N-Acetylmuramate in the cytosol. Anhydrous-N-Acetylmuramyl-tripeptide amidase, encoded by k141_107_61.
- N-Acetyl-D-glucosamine(anhydrous)N-Acetylmuramyl-tetrapeptide [periplasm] + H+ [periplasm] => N-Acetyl-D-glucosamine(anhydrous)N-Acetylmuramyl-tetrapeptide [cytosol] + H+ [cytosol]. GlcNAc-anhMurNAc tetrapeptide transport in via proton symport (periplasm), encoded by k141_123_11.
- N-Acetyl-D-glucosamine(anhydrous)N-Acetylmuramyl-tetrapeptide + H2O => L-alanine-D-glutamate-meso-2,6-diaminoheptanedioate-D-alanine + N-Acetyl-D-glucosamine(anhydrous)N-Acetylmuramic acid in the cytosol. N-Acetyl-D-glucosamine(anhydrous)N-Acetylmuramyl-tetrapeptide amidase, encoded by k141_107_61.
- L-alanine-D-glutamate-meso-2,6-diaminoheptanedioate-D-alanine + ATP + UDP-N-acetylmuramate => ADP + H+ + Phosphate + UDP-N-acetylmuramoyl-L-alanyl-D-gamma-glutamyl-meso-2,6-diaminopimelate-D-alanine in the cytosol. UDP-N-acetylmuramate:L-alanyl-gamma-D-glutamyl-meso-diaminopimelate-D-alanine ligase, encoded by k141_64_64.
- H2O + UDP-N-acetylmuramoyl-L-alanyl-D-gamma-glutamyl-meso-2,6-diaminopimelate-D-alanine => D-Alanine + UDP-N-acetylmuramoyl-L-alanyl-D-gamma-glutamyl-meso-2,6-diaminopimelate in the cytosol. UDP-N-acetylmuramoyl-L-alanyl-D-gamma-glutamyl-meso-2,6-diaminopimelate-D-alanine L,D-carboxypeptidase, no gene assigned.
- N-Acetyl-D-glucosamine(anhydrous)N-Acetylmuramyl-tetrapeptide + H2O => N-Acetyl-D-glucosamine + 1,6-anhydrous-N-Acetylmuramyl-tetrapeptide in the cytosol. N-Acetyl-D-glucosamine(anhydrous)N-Acetylmuramyl-tetrapeptide beta -1,4-N-acetylglucosaminidase, no gene assigned.
- 1,6-anhydrous-N-Acetylmuramyl-tetrapeptide + H2O => L-alanine-D-glutamate-meso-2,6-diaminoheptanedioate-D-alanine + 1,6-anhydrous-N-Acetylmuramate in the cytosol. Anhydrous-N-Acetylmuramyl-tetrapeptide amidase, encoded by k141_107_61.
- H2O + Two disacharide linked murein units, tetrapeptide corsslinked tetrapeptide (A2pm->D-ala) (middle of chain) => Two linked disacharide tetrapeptide murein units (uncrosslinked, middle of chain) in the periplasm. Murein D,D-endopeptidase (murein4px4p) (periplasm), encoded by k141_121_4 or k141_98_58.
- Two linked disacharide tetrapeptide murein units (uncrosslinked, middle of chain) => 2 N-Acetyl-D-glucosamine(anhydrous)N-Acetylmuramyl-tetrapeptide in the periplasm. Murein lytic transglycosylase (murein4p4p) (periplasm), encoded by k141_114_34 or k141_19_65 or k141_70_17 or k141_98_61.
- H2O + Two disacharide linked murein units, pentapeptide corsslinked tripeptide (A2pm->A2pm) (middle of chain) => Two linked disacharide pentapeptide and tripeptide murein units (uncrosslinked, middle of chain) in the periplasm. Murein L,D-endopeptidase (murein5px3p) (periplasm), encoded by k141_118_4 or k141_22_86 or k141_51_15 or k141_98_58.
- Two linked disacharide tetrapeptide and tripeptide murein units (uncrosslinked, middle of chain) => N-Acetyl-D-glucosamine(anhydrous)N-Acetylmuramyl-tripeptide + N-Acetyl-D-glucosamine(anhydrous)N-Acetylmuramyl-tetrapeptide in the periplasm. Murein lytic transglycosylase (murein4p3p) (periplasm), encoded by k141_114_34 or k141_19_65 or k141_70_17 or k141_98_61.
- Two linked disacharide tripeptide murein units (uncrosslinked, middle of chain) => 2 N-Acetyl-D-glucosamine(anhydrous)N-Acetylmuramyl-tripeptide in the periplasm. Murein lytic transglycosylase (murein3p3p) (periplasm), encoded by k141_114_34 or k141_19_65 or k141_70_17 or k141_98_61.

Genes: k141_121_4, k141_107_61, k141_123_11, k141_112_87, k141_70_32, k141_98_75, k141_98_58, k141_118_4, k141_22_86, k141_51_15, k141_114_34, k141_19_65, k141_70_17, k141_98_61, k141_64_64